Methylocystis_spSB2 (SergioBordel/ModelsMethanotrophs): Exchange and demand reactions
Organism: an organism or community that the file does not name
87 reactions.

Boundary reactions, extracellular_0, leaves the system: H+; Nitrite; L-alanylglycine; ala-L-glu-L; L-Leucine; Cys-Gly; NH3; Gly-Met; ala-L-asp-L; Gly-Cys; Gly-Gln; L-Aspartate; L-Glutamate; Gly-Tyr; 2-Oxoglutarate; Ala-Leu; gly-asp-L; gly-pro-L; Gly-Leu; L-Isoleucine; gly-glu-L; Ala-Gln; met-L-ala-L; L-Valine; gly-asn-L; Ala-His; L-Malate; Myristic acid; meso-2,6-Diaminopimelate; ddca; ocdca.
Boundary reactions, extracellular_0, closed by default: Fumarate; Succinate; ala-L-Thr-L; Gly-Phe.
Boundary reactions, extracellular_0, both ways: Pb; PPi; Cd2+; H2O; Ca2+; Cu2+; hexanesulfonate; Phosphate; Zn2+; ethanesulfonate; Taurine; Spermidine; Putrescine; Mg; K+; Arsenate; Isethionate; butanesulfonate; Sulfate; fe3; Na+; Mn2+; Co2+; Hg2+; L-Cysteate; Nitrate; MOPS; Sulfoacetate; H2S2O3; O2; methanesulfonate; Arsenite; CO2; Folate; Cl-; Thiamine phosphate; Menaquinone 7.
Boundary reactions, cytosol_0, both ways: glycogen(n-1); S-Adenosyl-4-methylthio-2-oxobutanoate; Biomass; Riboflavin; Nicotinamide; Methane; H+.
Boundary reactions, cytosol_0, leaves the system: Methanol; Polyhydroxybutyrate; Acetate; Propionate; Butyrate; valerate; PHV; Ethanol.